# Tryptophan metabolism - Halomonas sp. FeN2
KEGG pathway hafn00380
Organism: Halomonas sp. FeN2 (Prokaryotes > Bacteria > other Gammaproteobacteria > Halomonas)
The steps and any description are KEGG's general ones. This genome's genes are matched to them by orthology.
Only part of this genome's gene assignments is listed here.
Class: Metabolism > Amino acid metabolism

## Reactions
L-Tryptophan => L-Formylkynurenine. L-Tryptophan + Oxygen <=> L-Formylkynurenine (R00678, EC 1.13.11.11). Catalysed by tryptophan 2,3-dioxygenase: kynA (KF947_20780).
3-Hydroxy-L-kynurenine => 3-Hydroxyanthranilate. 3-Hydroxy-L-kynurenine + H2O <=> 3-Hydroxyanthranilate + L-Alanine (R02668, EC 3.7.1.3). Catalysed by kynureninase: kynU (KF947_20775).
3-Hydroxyanthranilate => Cinnavalininate. 2 3-Hydroxyanthranilate + 4 Oxygen <=> Cinnavalininate + 2 Superoxide + 2 Hydrogen peroxide + 2 H+ (R02670, EC 1.11.1.21, 1.11.1.6). Catalysed by catalase: KF947_17685; catalase-peroxidase: katG (KF947_08835).
Indole-3-acetaldehyde => Indole-3-acetate. Indole-3-acetaldehyde + NAD+ + H2O <=> Indole-3-acetate + NADH + H+ (R02678, EC 1.2.1.3). Catalysed by aldehyde dehydrogenase (NAD+): KF947_08405, KF947_11150.
(Indol-3-yl)acetamide => Indole-3-acetate. (Indol-3-yl)acetamide + H2O <=> Indole-3-acetate + Ammonia (R03096, EC 3.5.1.4). Catalysed by amidase: KF947_09060.
L-Formylkynurenine => Formylanthranilate. L-Formylkynurenine + H2O <=> Formylanthranilate + L-Alanine (R03936, EC 3.7.1.3). Catalysed by kynureninase: kynU.
L-Kynurenine => Anthranilate. L-Kynurenine + H2O <=> Anthranilate + L-Alanine (R00987, EC 3.7.1.3). Catalysed by kynureninase: kynU.
2-Oxoadipate => Glutaryl-CoA. 2-Oxoadipate + CoA + NAD+ <=> Glutaryl-CoA + CO2 + NADH + H+ (R01933, EC 1.2.1.-). Catalysed by dihydrolipoyl dehydrogenase: lpdA (KF947_18020); 2-oxoglutarate dehydrogenase E2 component (dihydrolipoamide succinyltransferase): odhB (KF947_18015).
Glutaryl-CoA => Crotonoyl-CoA. Glutaryl-CoA + Electron-transferring flavoprotein <=> Crotonoyl-CoA + Reduced electron-transferring flavoprotein + CO2 (R02488, EC 1.3.8.6). Catalysed by glutaryl-CoA dehydrogenase: KF947_15200.
Crotonoyl-CoA => (S)-3-Hydroxybutanoyl-CoA. (S)-3-Hydroxybutanoyl-CoA <=> Crotonoyl-CoA + H2O (R03026, EC 4.2.1.17). Catalysed by 3-hydroxyacyl-CoA dehydrogenase / enoyl-CoA hydratase / 3-hydroxybutyryl-CoA epimerase / enoyl-CoA isomerase: fadB (KF947_02850).
(S)-3-Hydroxybutanoyl-CoA => Acetoacetyl-CoA. (S)-3-Hydroxybutanoyl-CoA + NAD+ <=> Acetoacetyl-CoA + NADH + H+ (R01975, EC 1.1.1.35). Catalysed by 3-hydroxyacyl-CoA dehydrogenase / enoyl-CoA hydratase / 3-hydroxybutyryl-CoA epimerase / enoyl-CoA isomerase: fadB.
Acetoacetyl-CoA => Acetyl-CoA. 2 Acetyl-CoA <=> CoA + Acetoacetyl-CoA (R00238, EC 2.3.1.9). Catalysed by acetyl-CoA C-acetyltransferase: bktB (KF947_02890), KF947_02995, KF947_10730, KF947_13355.
5-Hydroxyindoleacetaldehyde => 5-Hydroxyindoleacetate. 5-Hydroxyindoleacetaldehyde + NAD+ + H2O <=> 5-Hydroxyindoleacetate + H+ + NADH (R04903, EC 1.2.1.3). Catalysed by aldehyde dehydrogenase (NAD+): KF947_08405, KF947_11150.
